Starch and sucrose metabolism in an organism or community that the file does not name
Subsystem of Model Exported from COBRA Toolbox (emilpaulitz/PCM), a genome-scale metabolic model of an organism or community that the file does not name. It holds 51 reactions and 24 genes.

reaction | equation | compartment | EC | gene rule | PMID
R02778: trehalose-6-phosphate phosphohydrolase | H2O, water + alpha,alpha'-Trehalose 6-phosphate + 0.447731 prot_standard → Orthophosphate + 2 H+, proton + alpha,alpha-Trehalose | chloroplast | 3.1.3.12 | - | -
AGPase_h_EXP_1: G1P adenylyltransferase | Adenosine 5-triphosphate + H+, proton + Glucose 1-phosphate + 0.208936 prot_G00184 + 0.227572 prot_G00627 → Diphosphate, Pyrophosphate + ADP-Glucose | chloroplast | 2.7.7.27 | ATShahdara_1G14430 and ATShahdara_2G20910 | -
UGPase_h_REV: UDPG pyrophosphorylase (reversible) | Diphosphate, Pyrophosphate + UDP-Glucose + 0.0365105 prot_G00807 → Uridine triphosphate + H+, proton + Glucose 1-phosphate | chloroplast | 2.7.7.9 | ATShahdara_3G51700 | -
UGPase_h: UDPG pyrophosphorylase | Uridine triphosphate + H+, proton + Glucose 1-phosphate + 0.0365105 prot_G00807 → Diphosphate, Pyrophosphate + UDP-Glucose | chloroplast | 2.7.7.9 | ATShahdara_3G51700 | -
R00292: UDP-glucose:glycogen 4-alpha-D-glucosyltransferase | UDP-Glucose + 1.20881 prot_G00413 + Starch, X+1 glucose units → Uridine diphosphate + H+, proton + Starch, X+2 glucose units | chloroplast | 2.4.1.242 | ATShahdara_1G39350 | -
R00806_REV: UDP-glucose:D-fructose 2-alpha-D-glucosyltransferase (reversible) | Uridine diphosphate + H+, proton + Sucrose + 0.647426 prot_Q00917 → UDP-Glucose + D-Fructose | chloroplast | 2.4.1.13 | At5g49190 | -
R00292_2: UDP-glucose:glycogen 4-alpha-D-glucosyltransferase | UDP-Glucose + 1.20881 prot_G00413 + Starch, X+2 glucose units → Uridine diphosphate + H+, proton + Starch, X+3 glucose units | chloroplast | 2.4.1.242 | ATShahdara_1G39350 | -
AGPase_h_EXP_2: G1P adenylyltransferase | Adenosine 5-triphosphate + H+, proton + Glucose 1-phosphate + 0.208936 prot_G00184 + 0.225373 prot_G01359 → Diphosphate, Pyrophosphate + ADP-Glucose | chloroplast | 2.7.7.27 | ATShahdara_1G14430 and ATShahdara_5G26830 | -
R00951: ADP-glucose glucose-1-phosphohydrolase | H2O, water + ADP-Glucose + 1.50063 prot_Q9SZ63 → Adenosine 5-monophosphate + 2 H+, proton + Glucose 1-phosphate | chloroplast | 3.6.1.21 | At4g11980 | -
AGPase_h_EXP_3: G1P adenylyltransferase | Adenosine 5-triphosphate + H+, proton + Glucose 1-phosphate + 0.227572 prot_G00627 + 0.220467 prot_G01442 → Diphosphate, Pyrophosphate + ADP-Glucose | chloroplast | 2.7.7.27 | ATShahdara_2G20910 and ATShahdara_5G47300 | -
StS_h1_EXP_1: starch synthase | H2O, water + ADP-Glucose + 0.0611186 prot_G00771 → Adenosine 5-diphosphate + H+, proton + Starch, X+1 glucose units | chloroplast | 2.4.1.21 | ATShahdara_3G10200 | -
AGPase_h_EXP_4: G1P adenylyltransferase | Adenosine 5-triphosphate + H+, proton + Glucose 1-phosphate + 0.225373 prot_G01359 + 0.220467 prot_G01442 → Diphosphate, Pyrophosphate + ADP-Glucose | chloroplast | 2.7.7.27 | ATShahdara_5G26830 and ATShahdara_5G47300 | -
StS_h1_EXP_2: starch synthase | H2O, water + ADP-Glucose + 0.0825484 prot_G01208 → Adenosine 5-diphosphate + H+, proton + Starch, X+1 glucose units | chloroplast | 2.4.1.21 | ATShahdara_4G25390 | -
AGPase_h_EXP_5: G1P adenylyltransferase | Adenosine 5-triphosphate + H+, proton + Glucose 1-phosphate + 0.208936 prot_G00184 + 0.268301 prot_P55230 → Diphosphate, Pyrophosphate + ADP-Glucose | chloroplast | 2.7.7.27 | ATShahdara_1G14430 and At1g27680 | -
StS_h1_EXP_3: starch synthase | H2O, water + ADP-Glucose + 0.0503045 prot_G01337 → Adenosine 5-diphosphate + H+, proton + Starch, X+1 glucose units | chloroplast | 2.4.1.21 | ATShahdara_5G31070 | -
AGPase_h_EXP_6: G1P adenylyltransferase | Adenosine 5-triphosphate + H+, proton + Glucose 1-phosphate + 0.220467 prot_G01442 + 0.268301 prot_P55230 → Diphosphate, Pyrophosphate + ADP-Glucose | chloroplast | 2.7.7.27 | ATShahdara_5G47300 and At1g27680 | -
StS_h2_EXP_1: starch synthase | ADP-Glucose + 0.0611186 prot_G00771 + Starch, X+1 glucose units → Adenosine 5-diphosphate + H+, proton + Starch, X+2 glucose units | chloroplast | 2.4.1.21 | ATShahdara_3G10200 | -
R00760: ATP:D-fructose 6-phosphotransferase | Adenosine 5-triphosphate + H+, proton + D-Fructose + 0.00129479 prot_Q9C524 → Adenosine 5-diphosphate + D-Fructose 6-phosphate | chloroplast | 2.7.1.1, 2.7.1.4 | At1g66430 | -
R00766: UDP-glucose:D-fructose-6-phosphate 2-alpha-D-glucosyltransferase | UDP-Glucose + D-Fructose 6-phosphate + 0.447731 prot_standard → Uridine diphosphate + H+, proton + Sucrose 6'-phosphate | chloroplast | 2.4.1.14 | - | -
R08639: alpha-D-glucose 1,6-phosphomutase | 2 H+, proton + Glucose 1-phosphate + 0.11664 prot_G01312 → D-Glucose 6-phosphate | chloroplast | 5.4.2.2 | ATShahdara_5G50650 | -
R00771: D-glucose-6-phosphate aldose-ketose-isomerase | D-Glucose 6-phosphate + 0.00562206 prot_G01081 → D-Fructose 6-phosphate | chloroplast | 5.3.1.9 | ATShahdara_4G31530 | -
R00771_REV: D-glucose-6-phosphate aldose-ketose-isomerase (reversible) | D-Fructose 6-phosphate + 0.0239154 prot_G01081 → D-Glucose 6-phosphate | chloroplast | 5.3.1.9 | ATShahdara_4G31530 | -
R08639_REV: alpha-D-glucose 1,6-phosphomutase (reversible) | D-Glucose 6-phosphate + 0.0395638 prot_G01312 → 2 H+, proton + Glucose 1-phosphate | chloroplast | 5.4.2.2 | ATShahdara_5G50650 | -
PGM_h_REV: Phosphoglucomutase (reversible) | Glucose 1-phosphate + 0.11664 prot_G01312 → beta-D-glucose 6-phosphate | chloroplast | 5.4.2.2 | ATShahdara_5G50650 | -
PGM_h: Phosphoglucomutase | beta-D-glucose 6-phosphate + 0.0395638 prot_G01312 → Glucose 1-phosphate | chloroplast | 5.4.2.2 | ATShahdara_5G50650 | -
R01821_2_REV: 1,4-alpha-D-Glucan:orthophosphate alpha-D-glucosyltransferase (reversible) | Glucose 1-phosphate + 0.177663 prot_G00018 + Starch, X+2 glucose units → Orthophosphate + Starch, X+3 glucose units | chloroplast | 3.2.1.1, 2.4.1.1 | ATShahdara_1G62370 | -
DPE11_h: disproportionating enzyme | 0.0258515 prot_G01377 + 2 Starch, X+3 glucose units → Glucose + Starch, X+5 glucose units | chloroplast | 2.4.1.25 | ATShahdara_5G63350 | -
bAMY1_h_EXP_1: amylase | H2O, water + 0.0181827 prot_G00018 + 0.0115896 prot_G00672 + Starch, X+5 glucose units → Maltose + Starch, X+3 glucose units | chloroplast | 3.2.1.1, 3.2.1.2 | ATShahdara_1G62370 and ATShahdara_3G33180 | -
DPE12_h: disproportionating enzyme | Maltose + 11.5338 prot_G01377 + Starch, X+1 glucose units → Glucose + Starch, X+2 glucose units | chloroplast | 2.4.1.25 | ATShahdara_5G63350 | -
DPE13_h: disproportionating enzyme | Maltose + 11.5338 prot_G01377 + Starch, X+2 glucose units → Glucose + Starch, X+3 glucose units | chloroplast | 2.4.1.25 | ATShahdara_5G63350 | -
R01821_2: 1,4-alpha-D-Glucan:orthophosphate alpha-D-glucosyltransferase | Orthophosphate + 0.272847 prot_G00018 + Starch, X+3 glucose units → Glucose 1-phosphate + Starch, X+2 glucose units | chloroplast | 3.2.1.1, 2.4.1.1 | ATShahdara_1G62370 | -
StP1_h: (starch) phosphorylase | Orthophosphate + 0.272847 prot_G00018 + 0.309883 prot_Q9SD76 + Starch, X+2 glucose units → Glucose 1-phosphate + Starch, X+1 glucose units | chloroplast | 3.2.1.1, 2.4.1.1 | ATShahdara_1G62370 and At3g46970 | -
StS_h2_EXP_2: starch synthase | ADP-Glucose + 0.0825484 prot_G01208 + Starch, X+1 glucose units → Adenosine 5-diphosphate + H+, proton + Starch, X+2 glucose units | chloroplast | 2.4.1.21 | ATShahdara_4G25390 | -
StS_h3_EXP_1: starch synthase | ADP-Glucose + 0.0611186 prot_G00771 + Starch, X+2 glucose units → Adenosine 5-diphosphate + H+, proton + Starch, X+3 glucose units | chloroplast | 2.4.1.21 | ATShahdara_3G10200 | -
bAMY2_h_EXP_1: amylase | H2O, water + 0.0181827 prot_G00018 + 0.0115896 prot_G00672 + Starch, X+3 glucose units → Maltose + Starch, X+1 glucose units | chloroplast | 3.2.1.1, 3.2.1.2 | ATShahdara_1G62370 and ATShahdara_3G33180 | -
StS_h2_EXP_3: starch synthase | ADP-Glucose + 0.0503045 prot_G01337 + Starch, X+1 glucose units → Adenosine 5-diphosphate + H+, proton + Starch, X+2 glucose units | chloroplast | 2.4.1.21 | ATShahdara_5G31070 | -
StS_h3_EXP_2: starch synthase | ADP-Glucose + 0.0825484 prot_G01208 + Starch, X+2 glucose units → Adenosine 5-diphosphate + H+, proton + Starch, X+3 glucose units | chloroplast | 2.4.1.21 | ATShahdara_4G25390 | -
bAMY2_h_EXP_2: amylase | H2O, water + 0.0181827 prot_G00018 + 0.0112031 prot_G01116 + Starch, X+3 glucose units → Maltose + Starch, X+1 glucose units | chloroplast | 3.2.1.1, 3.2.1.2 | ATShahdara_1G62370 and ATShahdara_4G10560 | -
bAMY2_h_EXP_3: amylase | H2O, water + 0.0181827 prot_G00018 + 0.0144462 prot_Q8L762 + Starch, X+3 glucose units → Maltose + Starch, X+1 glucose units | chloroplast | 3.2.1.1, 3.2.1.2 | ATShahdara_1G62370 and At2g32290 | -
bAMY2_h_EXP_4: amylase | H2O, water + 0.0181827 prot_G00018 + 0.0121664 prot_P25853 + Starch, X+3 glucose units → Maltose + Starch, X+1 glucose units | chloroplast | 3.2.1.1, 3.2.1.2 | ATShahdara_1G62370 and At4g15210 | -
bAMY2_h_EXP_5: amylase | H2O, water + 0.0181827 prot_G00018 + 0.0133145 prot_O23553 + Starch, X+3 glucose units → Maltose + Starch, X+1 glucose units | chloroplast | 3.2.1.1, 3.2.1.2 | ATShahdara_1G62370 and At4g17090 | -
bAMY2_h_EXP_6: amylase | H2O, water + 0.0181827 prot_G00018 + 0.0126478 prot_Q8VYW2 + Starch, X+3 glucose units → Maltose + Starch, X+1 glucose units | chloroplast | 3.2.1.1, 3.2.1.2 | ATShahdara_1G62370 and At5g18670 | -
StS_h3_EXP_3: starch synthase | ADP-Glucose + 0.0503045 prot_G01337 + Starch, X+2 glucose units → Adenosine 5-diphosphate + H+, proton + Starch, X+3 glucose units | chloroplast | 2.4.1.21 | ATShahdara_5G31070 | -
bAMY1_h_EXP_2: amylase | H2O, water + 0.0181827 prot_G00018 + 0.0112031 prot_G01116 + Starch, X+5 glucose units → Maltose + Starch, X+3 glucose units | chloroplast | 3.2.1.1, 3.2.1.2 | ATShahdara_1G62370 and ATShahdara_4G10560 | -
bAMY1_h_EXP_3: amylase | H2O, water + 0.0181827 prot_G00018 + 0.0144462 prot_Q8L762 + Starch, X+5 glucose units → Maltose + Starch, X+3 glucose units | chloroplast | 3.2.1.1, 3.2.1.2 | ATShahdara_1G62370 and At2g32290 | -
bAMY1_h_EXP_4: amylase | H2O, water + 0.0181827 prot_G00018 + 0.0121664 prot_P25853 + Starch, X+5 glucose units → Maltose + Starch, X+3 glucose units | chloroplast | 3.2.1.1, 3.2.1.2 | ATShahdara_1G62370 and At4g15210 | -
bAMY1_h_EXP_5: amylase | H2O, water + 0.0181827 prot_G00018 + 0.0133145 prot_O23553 + Starch, X+5 glucose units → Maltose + Starch, X+3 glucose units | chloroplast | 3.2.1.1, 3.2.1.2 | ATShahdara_1G62370 and At4g17090 | -
bAMY1_h_EXP_6: amylase | H2O, water + 0.0181827 prot_G00018 + 0.0126478 prot_Q8VYW2 + Starch, X+5 glucose units → Maltose + Starch, X+3 glucose units | chloroplast | 3.2.1.1, 3.2.1.2 | ATShahdara_1G62370 and At5g18670 | -
R00805: sucrose-6F-phosphate phosphohydrolase | H2O, water + Sucrose 6'-phosphate + 0.447731 prot_standard → Orthophosphate + 2 H+, proton + Sucrose | chloroplast | 3.1.3.24 | - | -
R00801: sucrose glucohydrolase | H2O, water + Sucrose + 0.447731 prot_standard → Glucose + D-Fructose | chloroplast | 3.2.1.10, 3.2.1.20, 3.2.1.26, 3.2.1.48 | - | -
R00806: UDP-glucose:D-fructose 2-alpha-D-glucosyltransferase | UDP-Glucose + D-Fructose + 0.647426 prot_Q00917 → Uridine diphosphate + H+, proton + Sucrose | chloroplast | 2.4.1.13 | At5g49190 | -

Genes: ATShahdara_1G14430, ATShahdara_2G20910, ATShahdara_5G26830, ATShahdara_5G47300, At1g27680, ATShahdara_5G63350, ATShahdara_5G50650, ATShahdara_1G39350, At1g66430, ATShahdara_4G31530, At5g49190, At4g11980, ATShahdara_1G62370, At3g46970, ATShahdara_3G10200, ATShahdara_4G25390, ATShahdara_5G31070, ATShahdara_3G51700, ATShahdara_3G33180, ATShahdara_4G10560, At2g32290, At4g15210, At4g17090, At5g18670